Cardiolipin Biosynthesis CL(i-13:0/18:2(9Z,11Z)/i-16:0/a-13:0)[rac] (SMP0407632)

Organism: Mus musculus
Category: Metabolite Pathway / Metabolic

Description:
Cardiolipin (CL) is an important component of the inner mitochondrial membrane where it constitutes about 20% of the total lipid composition. It is essential for the optimal function of numerous enzymes that are involved in mitochondrial energy metabolism (Wikipedia). Cardiolipin biosynthesis occurs mainly in the mitochondria, but there also exists an alternative synthesis route for CDP-diacylglycerol that takes place in the endoplasmic reticulum. This second route may supplement this pathway. All membrane-localized enzymes are coloured dark green in the image. First, dihydroxyacetone phosphate (or glycerone phosphate) from glycolysis is used by the cytosolic enzyme glycerol-3-phosphate dehydrogenase [NAD(+)] to synthesize sn-glycerol 3-phosphate. Second, the mitochondrial outer membrane enzyme glycerol-3-phosphate acyltransferase esterifies an acyl-group to the sn-1 position of sn-glycerol 3-phosphate to form 1-acyl-sn-glycerol 3-phosphate (lysophosphatidic acid or LPA). Third, the enzyme 1-acyl-sn-glycerol-3-phosphate acyltransferase converts LPA into phosphatidic acid (PA or 1,2-diacyl-sn-glycerol 3-phosphate) by esterifying an acyl-group to the sn-2 position of the glycerol backbone. PA is then transferred to the inner mitochondrial membrane to continue cardiolipin synthesis. Fourth, magnesium-dependent phosphatidate cytidylyltransferase catalyzes the conversion of PA into CDP-diacylglycerol. Fifth, CDP-diacylglycerol--glycerol-3-phosphate 3-phosphatidyltransferase synthesizes phosphatidylglycerophosphate (PGP). Sixth, phosphatidylglycerophosphatase and protein-tyrosine phosphatase dephosphorylates PGP to form phosphatidylglycerol (PG). Last, cardiolipin synthase catalyzes the synthesis of cardiolipin by transferring a phosphatidyl group from a second CDP-diacylglycerol to PG. It requires a divalent metal cation cofactor.

References:
PMID 3027100, PMID 3755721, PMID 3015943, PMID 1721057, PMID 16682971, PMID 16141072